Pathway: Fatty acid metabolism - Corynebacterium provencense
KEGG pathway cpre01212
Organism: Corynebacterium provencense (Prokaryotes > Bacteria > Actinomycetota > Corynebacterium)
Derived from the reference map by orthology, which does not show that the pathway is active here.
Class: Pathway map

Fatty acid biosynthesis, elongation (module M00083, complete in this genome):
Step 1: Acetyl-[acyl-carrier protein] + Malonyl-[acyl-carrier protein] => Acetoacetyl-[acp]. Acetyl-[acyl-carrier protein] + Malonyl-[acyl-carrier protein] <=> Acetoacetyl-[acp] + CO2 + Acyl-carrier protein (R04355, EC 2.3.1.-). Catalysed by fatty acid synthase, bacteria type: fabY (Csp1_04230).
Step 2: Acetoacetyl-[acp] => (3R)-3-Hydroxybutanoyl-[acyl-carrier protein]. (3R)-3-Hydroxybutanoyl-[acyl-carrier protein] + NADP+ <=> Acetoacetyl-[acp] + NADPH + H+ (R04533, EC 1.1.1.100, 2.3.1.-). Catalysed by 3-oxoacyl-[acyl-carrier protein] reductase: fabG_1 (Csp1_00370), fabG_2 (Csp1_00380), fabG_4 (Csp1_10720), fabG_5 (Csp1_15470), fabG_8 (Csp1_26660); fatty acid synthase, bacteria type: fabY.
Step 3: (3R)-3-Hydroxybutanoyl-[acyl-carrier protein] => But-2-enoyl-[acyl-carrier protein]. (3R)-3-Hydroxybutanoyl-[acyl-carrier protein] <=> But-2-enoyl-[acyl-carrier protein] + H2O (R04428, EC 2.3.1.-). Catalysed by fatty acid synthase, bacteria type: fabY.
Step 4: But-2-enoyl-[acyl-carrier protein] => Butyryl-[acp]. Butyryl-[acp] + NAD+ <=> But-2-enoyl-[acyl-carrier protein] + NADH + H+ (R04429, EC 2.3.1.-). Catalysed by fatty acid synthase, bacteria type: fabY.
Step 5: Butyryl-[acp] + Malonyl-[acyl-carrier protein] => 3-Oxohexanoyl-[acp]. Butyryl-[acp] + Malonyl-[acyl-carrier protein] <=> 3-Oxohexanoyl-[acp] + CO2 + Acyl-carrier protein (R04952, EC 2.3.1.-). Catalysed by fatty acid synthase, bacteria type: fabY.
Step 6: 3-Oxohexanoyl-[acp] => (3R)-3-Hydroxyhexanoyl-[acyl-carrier protein]. (3R)-3-Hydroxyhexanoyl-[acyl-carrier protein] + NADP+ <=> 3-Oxohexanoyl-[acp] + NADPH + H+ (R04953, EC 1.1.1.100, 2.3.1.-). Catalysed by 3-oxoacyl-[acyl-carrier protein] reductase: fabG_1, fabG_2, fabG_4, fabG_5, fabG_8; fatty acid synthase, bacteria type: fabY.
Step 7: (3R)-3-Hydroxyhexanoyl-[acyl-carrier protein] => trans-Hex-2-enoyl-[acp]. (3R)-3-Hydroxyhexanoyl-[acyl-carrier protein] <=> trans-Hex-2-enoyl-[acp] + H2O (R04954, EC 2.3.1.-). Catalysed by fatty acid synthase, bacteria type: fabY.
Step 8: trans-Hex-2-enoyl-[acp] => Hexanoyl-[acp]. Hexanoyl-[acp] + NAD+ <=> trans-Hex-2-enoyl-[acp] + NADH + H+ (R04955, EC 2.3.1.-). Catalysed by fatty acid synthase, bacteria type: fabY.
Step 9: Hexanoyl-[acp] + Malonyl-[acyl-carrier protein] => 3-Oxooctanoyl-[acp]. Hexanoyl-[acp] + Malonyl-[acyl-carrier protein] <=> 3-Oxooctanoyl-[acp] + CO2 + Acyl-carrier protein (R04957, EC 2.3.1.-). Catalysed by fatty acid synthase, bacteria type: fabY.
Step 10: 3-Oxooctanoyl-[acp] => (3R)-3-Hydroxyoctanoyl-[acyl-carrier protein]. (3R)-3-Hydroxyoctanoyl-[acyl-carrier protein] + NADP+ <=> 3-Oxooctanoyl-[acp] + NADPH + H+ (R04536, EC 1.1.1.100, 2.3.1.-). Catalysed by 3-oxoacyl-[acyl-carrier protein] reductase: fabG_1, fabG_2, fabG_4, fabG_5, fabG_8; fatty acid synthase, bacteria type: fabY.
Step 11: (3R)-3-Hydroxyoctanoyl-[acyl-carrier protein] => trans-Oct-2-enoyl-[acp]. (3R)-3-Hydroxyoctanoyl-[acyl-carrier protein] <=> trans-Oct-2-enoyl-[acp] + H2O (R04537, EC 2.3.1.-). Catalysed by fatty acid synthase, bacteria type: fabY.
Step 12: trans-Oct-2-enoyl-[acp] => Octanoyl-[acp]. Octanoyl-[acp] + NAD+ <=> trans-Oct-2-enoyl-[acp] + NADH + H+ (R04958, EC 2.3.1.-). Catalysed by fatty acid synthase, bacteria type: fabY.
Step 13: Octanoyl-[acp] + Malonyl-[acyl-carrier protein] => 3-Oxodecanoyl-[acp]. Octanoyl-[acp] + Malonyl-[acyl-carrier protein] <=> 3-Oxodecanoyl-[acp] + CO2 + Acyl-carrier protein (R04960, EC 2.3.1.-). Catalysed by fatty acid synthase, bacteria type: fabY.
Step 14: 3-Oxodecanoyl-[acp] => (3R)-3-Hydroxydecanoyl-[acyl-carrier protein]. (3R)-3-Hydroxydecanoyl-[acyl-carrier protein] + NADP+ <=> 3-Oxodecanoyl-[acp] + NADPH (R04534, EC 1.1.1.100, 2.3.1.-). Catalysed by 3-oxoacyl-[acyl-carrier protein] reductase: fabG_1, fabG_2, fabG_4, fabG_5, fabG_8; fatty acid synthase, bacteria type: fabY.
Step 15: (3R)-3-Hydroxydecanoyl-[acyl-carrier protein] => trans-Dec-2-enoyl-[acp]. (3R)-3-Hydroxydecanoyl-[acyl-carrier protein] <=> trans-Dec-2-enoyl-[acp] + H2O (R04535, EC 2.3.1.-). Catalysed by fatty acid synthase, bacteria type: fabY.
Step 16: trans-Dec-2-enoyl-[acp] => Decanoyl-[acp]. Decanoyl-[acp] + NAD+ <=> trans-Dec-2-enoyl-[acp] + NADH + H+ (R04961, EC 2.3.1.-). Catalysed by fatty acid synthase, bacteria type: fabY.
Step 17: Decanoyl-[acp] + Malonyl-[acyl-carrier protein] => 3-Oxododecanoyl-[acp]. Decanoyl-[acp] + Malonyl-[acyl-carrier protein] <=> 3-Oxododecanoyl-[acp] + CO2 + Acyl-carrier protein (R04963, EC 2.3.1.-). Catalysed by fatty acid synthase, bacteria type: fabY.
Step 18: 3-Oxododecanoyl-[acp] => (3R)-3-Hydroxydodecanoyl-[acyl-carrier protein]. (3R)-3-Hydroxydodecanoyl-[acyl-carrier protein] + NADP+ <=> 3-Oxododecanoyl-[acp] + NADPH + H+ (R04964, EC 1.1.1.100, 2.3.1.-). Catalysed by 3-oxoacyl-[acyl-carrier protein] reductase: fabG_1, fabG_2, fabG_4, fabG_5, fabG_8; fatty acid synthase, bacteria type: fabY.
Step 19: (3R)-3-Hydroxydodecanoyl-[acyl-carrier protein] => trans-Dodec-2-enoyl-[acp]. (3R)-3-Hydroxydodecanoyl-[acyl-carrier protein] <=> trans-Dodec-2-enoyl-[acp] + H2O (R04965, EC 2.3.1.-). Catalysed by fatty acid synthase, bacteria type: fabY.
Step 20: trans-Dodec-2-enoyl-[acp] => Dodecanoyl-[acyl-carrier protein]. Dodecanoyl-[acyl-carrier protein] + NAD+ <=> trans-Dodec-2-enoyl-[acp] + NADH + H+ (R04724, EC 2.3.1.-). Catalysed by fatty acid synthase, bacteria type: fabY.
Step 21: Dodecanoyl-[acyl-carrier protein] + Malonyl-[acyl-carrier protein] => 3-Oxotetradecanoyl-[acp]. Dodecanoyl-[acyl-carrier protein] + Malonyl-[acyl-carrier protein] <=> 3-Oxotetradecanoyl-[acp] + CO2 + Acyl-carrier protein (R04726, EC 2.3.1.-). Catalysed by fatty acid synthase, bacteria type: fabY.
Step 22: 3-Oxotetradecanoyl-[acp] => (3R)-3-Hydroxytetradecanoyl-[acyl-carrier protein]. (3R)-3-Hydroxytetradecanoyl-[acyl-carrier protein] + NADP+ <=> 3-Oxotetradecanoyl-[acp] + NADPH + H+ (R04566, EC 1.1.1.100, 2.3.1.-). Catalysed by 3-oxoacyl-[acyl-carrier protein] reductase: fabG_1, fabG_2, fabG_4, fabG_5, fabG_8; fatty acid synthase, bacteria type: fabY.
Step 23: (3R)-3-Hydroxytetradecanoyl-[acyl-carrier protein] => trans-Tetradec-2-enoyl-[acp]. (3R)-3-Hydroxytetradecanoyl-[acyl-carrier protein] <=> trans-Tetradec-2-enoyl-[acp] + H2O (R04568, EC 2.3.1.-). Catalysed by fatty acid synthase, bacteria type: fabY.
Step 24: trans-Tetradec-2-enoyl-[acp] => Tetradecanoyl-[acp]. Tetradecanoyl-[acp] + NAD+ <=> trans-Tetradec-2-enoyl-[acp] + NADH + H+ (R04966, EC 2.3.1.-). Catalysed by fatty acid synthase, bacteria type: fabY.
Step 25: Tetradecanoyl-[acp] + Malonyl-[acyl-carrier protein] => 3-Oxohexadecanoyl-[acp]. Tetradecanoyl-[acp] + Malonyl-[acyl-carrier protein] <=> 3-Oxohexadecanoyl-[acp] + CO2 + Acyl-carrier protein (R04968, EC 2.3.1.-). Catalysed by fatty acid synthase, bacteria type: fabY.
Step 26: 3-Oxohexadecanoyl-[acp] => (3R)-3-Hydroxypalmitoyl-[acyl-carrier protein]. (3R)-3-Hydroxypalmitoyl-[acyl-carrier protein] + NADP+ <=> 3-Oxohexadecanoyl-[acp] + NADPH + H+ (R04543, EC 1.1.1.100, 2.3.1.-). Catalysed by 3-oxoacyl-[acyl-carrier protein] reductase: fabG_1, fabG_2, fabG_4, fabG_5, fabG_8; fatty acid synthase, bacteria type: fabY.
Step 27: (3R)-3-Hydroxypalmitoyl-[acyl-carrier protein] => trans-Hexadec-2-enoyl-[acp]. (3R)-3-Hydroxypalmitoyl-[acyl-carrier protein] <=> trans-Hexadec-2-enoyl-[acp] + H2O (R04544, EC 2.3.1.-). Catalysed by fatty acid synthase, bacteria type: fabY.
Step 28: trans-Hexadec-2-enoyl-[acp] => Hexadecanoyl-[acp]. Hexadecanoyl-[acp] + NAD+ <=> trans-Hexadec-2-enoyl-[acp] + NADH + H+ (R04969, EC 2.3.1.-). Catalysed by fatty acid synthase, bacteria type: fabY.

beta-Oxidation (module M00087, partly present):
Step 1: Palmitoyl-CoA => trans-Hexadec-2-enoyl-CoA. Palmitoyl-CoA + FAD <=> trans-Hexadec-2-enoyl-CoA + FADH2 (R01279, EC 1.3.3.6, 1.3.8.7). Catalysed by acyl-CoA oxidase: carC_1 (Csp1_04900); acyl-CoA dehydrogenase: carC_2 (Csp1_22430), bbsG (Csp1_23240).
Step 2: trans-Hexadec-2-enoyl-CoA <=> (S)-3-Hydroxyhexadecanoyl-CoA. (S)-3-Hydroxyhexadecanoyl-CoA <=> trans-Hexadec-2-enoyl-CoA + H2O (R04738, EC 4.2.1.17). Catalysed by enoyl-CoA hydratase: echA8 (Csp1_21340); 3-hydroxyacyl-CoA dehydrogenase / enoyl-CoA hydratase / 3-hydroxybutyryl-CoA epimerase: fadJ (Csp1_24550).
Step 3: (S)-3-Hydroxyhexadecanoyl-CoA <=> 3-Oxopalmitoyl-CoA. (S)-3-Hydroxyhexadecanoyl-CoA + NAD+ <=> 3-Oxopalmitoyl-CoA + NADH + H+ (R04737, EC 1.1.1.35). Catalysed by 3-hydroxyacyl-CoA dehydrogenase: hbd (Csp1_17760); 3-hydroxyacyl-CoA dehydrogenase / enoyl-CoA hydratase / 3-hydroxybutyryl-CoA epimerase: fadJ.
Step 4: 3-Oxopalmitoyl-CoA <=> Tetradecanoyl-CoA + Acetyl-CoA. Reaction R03991. No gene is listed for this step.
Step 5: Tetradecanoyl-CoA => trans-Tetradec-2-enoyl-CoA. Tetradecanoyl-CoA + FAD <=> trans-Tetradec-2-enoyl-CoA + FADH2 (R03990, EC 1.3.3.6, 1.3.8.7). Catalysed by acyl-CoA oxidase: carC_1; acyl-CoA dehydrogenase: carC_2, bbsG.
Step 6: trans-Tetradec-2-enoyl-CoA <=> (S)-3-Hydroxytetradecanoyl-CoA. (S)-3-Hydroxytetradecanoyl-CoA <=> trans-Tetradec-2-enoyl-CoA + H2O (R04740, EC 4.2.1.17). Catalysed by enoyl-CoA hydratase: echA8; 3-hydroxyacyl-CoA dehydrogenase / enoyl-CoA hydratase / 3-hydroxybutyryl-CoA epimerase: fadJ.
Step 7: (S)-3-Hydroxytetradecanoyl-CoA <=> 3-Oxotetradecanoyl-CoA. (S)-3-Hydroxytetradecanoyl-CoA + NAD+ <=> 3-Oxotetradecanoyl-CoA + NADH (R04739, EC 1.1.1.35). Catalysed by 3-hydroxyacyl-CoA dehydrogenase: hbd; 3-hydroxyacyl-CoA dehydrogenase / enoyl-CoA hydratase / 3-hydroxybutyryl-CoA epimerase: fadJ.
Step 8: 3-Oxotetradecanoyl-CoA <=> Lauroyl-CoA + Acetyl-CoA. Reaction R03858. No gene is listed for this step.
Step 9: Lauroyl-CoA => 2-trans-Dodecenoyl-CoA. Lauroyl-CoA + FAD <=> 2-trans-Dodecenoyl-CoA + FADH2 (R03857, EC 1.3.3.6, 1.3.8.7). Catalysed by acyl-CoA oxidase: carC_1; acyl-CoA dehydrogenase: carC_2, bbsG.
Step 10: 2-trans-Dodecenoyl-CoA <=> (S)-3-Hydroxydodecanoyl-CoA. (S)-3-Hydroxydodecanoyl-CoA <=> 2-trans-Dodecenoyl-CoA + H2O (R04170, EC 4.2.1.17). Catalysed by enoyl-CoA hydratase: echA8; 3-hydroxyacyl-CoA dehydrogenase / enoyl-CoA hydratase / 3-hydroxybutyryl-CoA epimerase: fadJ.
Step 11: (S)-3-Hydroxydodecanoyl-CoA <=> 3-Oxododecanoyl-CoA. (S)-3-Hydroxydodecanoyl-CoA + NAD+ <=> 3-Oxododecanoyl-CoA + NADH + H+ (R04741, EC 1.1.1.35). Catalysed by 3-hydroxyacyl-CoA dehydrogenase: hbd; 3-hydroxyacyl-CoA dehydrogenase / enoyl-CoA hydratase / 3-hydroxybutyryl-CoA epimerase: fadJ.
Step 12: 3-Oxododecanoyl-CoA <=> Decanoyl-CoA + Acetyl-CoA. Reaction R04742. No gene is listed for this step.
Step 13: Decanoyl-CoA => trans-Dec-2-enoyl-CoA. Decanoyl-CoA + FAD <=> trans-Dec-2-enoyl-CoA + FADH2 (R04754, EC 1.3.3.6, 1.3.8.7). Catalysed by acyl-CoA oxidase: carC_1; acyl-CoA dehydrogenase: carC_2, bbsG.
Step 14: trans-Dec-2-enoyl-CoA <=> (S)-Hydroxydecanoyl-CoA. (S)-Hydroxydecanoyl-CoA <=> trans-Dec-2-enoyl-CoA + H2O (R04744, EC 4.2.1.17). Catalysed by enoyl-CoA hydratase: echA8; 3-hydroxyacyl-CoA dehydrogenase / enoyl-CoA hydratase / 3-hydroxybutyryl-CoA epimerase: fadJ.
Step 15: (S)-Hydroxydecanoyl-CoA <=> 3-Oxodecanoyl-CoA. (S)-Hydroxydecanoyl-CoA + NAD+ <=> 3-Oxodecanoyl-CoA + NADH + H+ (R04743, EC 1.1.1.35). Catalysed by 3-hydroxyacyl-CoA dehydrogenase: hbd.
Step 16: 3-Oxodecanoyl-CoA <=> Octanoyl-CoA + Acetyl-CoA. Reaction R03778. No gene is listed for this step.
Step 17: Octanoyl-CoA => trans-Oct-2-enoyl-CoA. Octanoyl-CoA + FAD <=> trans-Oct-2-enoyl-CoA + FADH2 (R03777, EC 1.3.3.6, 1.3.8.7). Catalysed by acyl-CoA oxidase: carC_1; acyl-CoA dehydrogenase: carC_2, bbsG.
Step 18: trans-Oct-2-enoyl-CoA <=> (S)-3-Hydroxyoctanoyl-CoA. (S)-3-Hydroxyoctanoyl-CoA <=> trans-Oct-2-enoyl-CoA + H2O (R04746, EC 4.2.1.17). Catalysed by enoyl-CoA hydratase: echA8; 3-hydroxyacyl-CoA dehydrogenase / enoyl-CoA hydratase / 3-hydroxybutyryl-CoA epimerase: fadJ.
Step 19: (S)-3-Hydroxyoctanoyl-CoA <=> 3-Oxooctanoyl-CoA. (S)-3-Hydroxyoctanoyl-CoA + NAD+ <=> 3-Oxooctanoyl-CoA + NADH + H+ (R04745, EC 1.1.1.35). Catalysed by 3-hydroxyacyl-CoA dehydrogenase: hbd; 3-hydroxyacyl-CoA dehydrogenase / enoyl-CoA hydratase / 3-hydroxybutyryl-CoA epimerase: fadJ.
Step 20: 3-Oxooctanoyl-CoA <=> Hexanoyl-CoA + Acetyl-CoA. Reaction R04747. No gene is listed for this step.
Step 21: Hexanoyl-CoA => trans-Hex-2-enoyl-CoA. Hexanoyl-CoA + FAD <=> trans-Hex-2-enoyl-CoA + FADH2 (R04751, EC 1.3.3.6, 1.3.8.7). Catalysed by acyl-CoA oxidase: carC_1; acyl-CoA dehydrogenase: carC_2, bbsG.
Step 22: trans-Hex-2-enoyl-CoA <=> (S)-Hydroxyhexanoyl-CoA. (S)-Hydroxyhexanoyl-CoA <=> trans-Hex-2-enoyl-CoA + H2O (R04749, EC 4.2.1.17). Catalysed by enoyl-CoA hydratase: echA8; 3-hydroxyacyl-CoA dehydrogenase / enoyl-CoA hydratase / 3-hydroxybutyryl-CoA epimerase: fadJ.
Step 23: (S)-Hydroxyhexanoyl-CoA <=> 3-Oxohexanoyl-CoA. (S)-Hydroxyhexanoyl-CoA + NAD+ <=> 3-Oxohexanoyl-CoA + NADH + H+ (R04748, EC 1.1.1.35). Catalysed by 3-hydroxyacyl-CoA dehydrogenase: hbd; 3-hydroxyacyl-CoA dehydrogenase / enoyl-CoA hydratase / 3-hydroxybutyryl-CoA epimerase: fadJ.
Step 24: 3-Oxohexanoyl-CoA <=> Butanoyl-CoA + Acetyl-CoA. Acetyl-CoA + Butanoyl-CoA <=> CoA + 3-Oxohexanoyl-CoA (R01177, EC 2.3.1.9). Catalysed by acetyl-CoA C-acetyltransferase: Csp1_08480, fadI (Csp1_15460), fadA (Csp1_24540).
Step 25: Butanoyl-CoA <=> Crotonoyl-CoA. Butanoyl-CoA + FAD <=> FADH2 + Crotonoyl-CoA (R01175, EC 1.3.3.6, 1.3.8.7). Catalysed by acyl-CoA oxidase: carC_1; acyl-CoA dehydrogenase: carC_2, bbsG.
Step 26: Crotonoyl-CoA <=> (S)-3-Hydroxybutanoyl-CoA. (S)-3-Hydroxybutanoyl-CoA <=> Crotonoyl-CoA + H2O (R03026, EC 4.2.1.17). Catalysed by enoyl-CoA hydratase: echA8; 3-hydroxyacyl-CoA dehydrogenase / enoyl-CoA hydratase / 3-hydroxybutyryl-CoA epimerase: fadJ.
Step 27: (S)-3-Hydroxybutanoyl-CoA <=> Acetoacetyl-CoA. (S)-3-Hydroxybutanoyl-CoA + NAD+ <=> Acetoacetyl-CoA + NADH + H+ (R01975, EC 1.1.1.35). Catalysed by 3-hydroxyacyl-CoA dehydrogenase: hbd; 3-hydroxyacyl-CoA dehydrogenase / enoyl-CoA hydratase / 3-hydroxybutyryl-CoA epimerase: fadJ.
Step 28: Acetoacetyl-CoA <=> Acetyl-CoA. 2 Acetyl-CoA <=> CoA + Acetoacetyl-CoA (R00238, EC 2.3.1.9). Catalysed by acetyl-CoA C-acetyltransferase: Csp1_08480, fadI, fadA.

Fatty acid biosynthesis, initiation (module M00082, partly present):
Step 1: Acetyl-CoA => Malonyl-CoA. ATP + Acetyl-CoA + HCO3- <=> ADP + Orthophosphate + Malonyl-CoA (R00742, EC 6.4.1.2). Catalysed by acetyl-CoA carboxylase, biotin carboxylase subunit: accC_3 (Csp1_26500); acetyl-CoA carboxylase biotin carboxyl carrier protein: accB (Csp1_26510); acetyl-CoA/propionyl-CoA/long-chain acyl-CoA carboxylase, biotin carboxylase, biotin carboxyl carrier protein: accC_1 (Csp1_04210), accA1_1 (Csp1_07510), accC_2 (Csp1_21080).
Step 2: Malonyl-CoA => Malonyl-[acyl-carrier protein]. Malonyl-CoA + Acyl-carrier protein <=> CoA + Malonyl-[acyl-carrier protein] (R01626, EC 2.3.1.-). Catalysed by fatty acid synthase, bacteria type: fabY.
Step 3: From the substrate of step 1: Acetyl-CoA => Acetyl-[acyl-carrier protein]. Acetyl-CoA + Acyl-carrier protein <=> CoA + Acetyl-[acyl-carrier protein] (R01624, EC 2.3.1.-). Catalysed by fatty acid synthase, bacteria type: fabY.
Step 4: Acetyl-[acyl-carrier protein] + Malonyl-[acyl-carrier protein] => Acetoacetyl-[acp]. Reaction R04355 (fabY), as in step 1 of module M00083.

Further reactions:
  (6Z,9Z,12Z,15Z,18Z,21Z)-Tetracosahexaenoyl-CoA => (2E,6Z,9Z,12Z,15Z,18Z,21Z)-Tetracosaheptaenoyl-CoA. (6Z,9Z,12Z,15Z,18Z,21Z)-Tetracosahexaenoyl-CoA + Oxygen <=> (2E,6Z,9Z,12Z,15Z,18Z,21Z)-Tetracosaheptaenoyl-CoA + Hydrogen peroxide (R07934, EC 1.3.3.6). Catalysed by acyl-CoA oxidase: carC_1.
  (6Z,9Z,12Z,15Z,18Z)-Tetracosapentaenoyl-CoA => (2E,6Z,9Z,12Z,15Z,18Z)-Tetracosahexaenoyl-CoA. (6Z,9Z,12Z,15Z,18Z)-Tetracosapentaenoyl-CoA + Oxygen <=> (2E,6Z,9Z,12Z,15Z,18Z)-Tetracosahexaenoyl-CoA + Hydrogen peroxide (R07950, EC 1.3.3.6). Catalysed by acyl-CoA oxidase: carC_1.
  Hexadecanoic acid => Palmitoyl-CoA. ATP + Hexadecanoic acid + CoA <=> AMP + Palmitoyl-CoA + Diphosphate (R01280, EC 6.2.1.3). Catalysed by long-chain-fatty-acid---CoA ligase: Csp1_08880, Csp1_17630, fadD (Csp1_25190), lcfB_5 (Csp1_27240).
  Hexadecanoyl-[acp] => 3-Oxostearoyl-[acp]. Hexadecanoyl-[acp] + Malonyl-[acyl-carrier protein] <=> 3-Oxostearoyl-[acp] + Acyl-carrier protein + CO2 (R07762, EC 2.3.1.-). Catalysed by fatty acid synthase, bacteria type: fabY.
  3-Oxostearoyl-[acp] => (3R)-3-Hydroxyoctadecanoyl-[acyl-carrier protein]. 3-Oxostearoyl-[acp] + NADPH + H+ <=> (3R)-3-Hydroxyoctadecanoyl-[acyl-carrier protein] + NADP+ (R07763, EC 1.1.1.100, 2.3.1.-). Catalysed by 3-oxoacyl-[acyl-carrier protein] reductase: fabG_1, fabG_2, fabG_4, fabG_5, fabG_8; fatty acid synthase, bacteria type: fabY.
  (3R)-3-Hydroxyoctadecanoyl-[acyl-carrier protein] => (2E)-Octadecenoyl-[acp]. (3R)-3-Hydroxyoctadecanoyl-[acyl-carrier protein] <=> (2E)-Octadecenoyl-[acp] + H2O (R07764, EC 2.3.1.-). Catalysed by fatty acid synthase, bacteria type: fabY.
  (2E)-Octadecenoyl-[acp] => Octadecanoyl-[acyl-carrier protein]. (2E)-Octadecenoyl-[acp] + NADH + H+ <=> Octadecanoyl-[acyl-carrier protein] + NAD+ (R07765, EC 2.3.1.-). Catalysed by fatty acid synthase, bacteria type: fabY.
  Hexadecanoyl-[acp] => Palmitoyl-CoA. Hexadecanoyl-[acp] + CoA <=> Palmitoyl-CoA + Acyl-carrier protein (R10700, EC 2.3.1.-). Catalysed by fatty acid synthase, bacteria type: fabY.

Modules complete in this genome:
  beta-Oxidation, acyl-CoA synthesis (M00086)
  Fatty acid biosynthesis, elongation (M00083)
